O-Antigen nucleotide sugar biosynthesis - Chlamydia trachomatis RC-J/971
KEGG pathway cttj00541
Organism: Chlamydia trachomatis RC-J/971 (Prokaryotes > Bacteria > Chlamydiota > Chlamydia)
Projected from a reference pathway through KEGG orthologs, so not all of it need apply to this organism.
Class: Metabolism > Glycan biosynthesis and metabolism

Reactions
N-Acetyl-alpha-D-glucosamine 1-phosphate => UDP-N-acetyl-alpha-D-glucosamine. UTP + N-Acetyl-alpha-D-glucosamine 1-phosphate <=> Diphosphate + UDP-N-acetyl-alpha-D-glucosamine (R00416, EC 2.7.7.23). Catalysed by bifunctional UDP-N-acetylglucosamine pyrophosphorylase / glucosamine-1-phosphate N-acetyltransferase: CTRC971_03325.

Other genes on the map
CTRC971_01515: phosphoglucomutase [K01840; EC 5.4.2.8]
